Pentose and glucuronate interconversions in Bifidobacterium bifidum NCIMB 41171
Subsystem of AGORA2 Bifidobacterium bifidum NCIMB 41171, a genome-scale metabolic model of Bifidobacterium bifidum NCIMB 41171, version 2.01. It holds 5 reactions and 5 genes.

reaction | equation | compartment | EC | gene rule | PMID
L-arabinitol:NADP oxidoreductase | L-arabinitol + NADP+ <=> L-arabinose + H+ + NADPH | cytosol | 1.1.1.21 | (398513.5.peg.1179 and 398513.5.peg.1180) or 398513.5.peg.402 | -
L-arabinose isomerase | L-arabinose <=> L-Ribulose | cytosol | 5.3.1.4 | - | -
L-ribulose-5-phosphate 3-epimerase | L-Ribulose 5-phosphate <=> L-Xylulose 5-phosphate | cytosol | 5.1.3.22, 5.-.-.- | 398513.5.422_38.peg | -
L-ribulose-phosphate 4-epimerase | L-Ribulose 5-phosphate <=> D-xylulose 5-phosphate(2-) | cytosol | 5.1.3.4 | 398513.5.peg.1029 | -
xylose isomerase | aldehydo-D-xylose <=> D-xylulose | cytosol | 5.3.1.5 | - | -